Generated by homology with MetaCyc database (JunGeng/Microbiota-D3): TCA cycle II (plants and fungi)
Organism: Parabacteroides merdae ATCC 43184
4 reactions and 4 genes.

- (S)-malate <-> fumarate + H2O in the system. fumarase;fumarate hydratase;fumarase C;fumarase A;fumarase B (EC 4.2.1.2), encoded by DY317_RS08315 [WP_005635598.1].
- (S)-malate + NAD+ <-> NADH + oxaloacetate + H+ in the system. malate dehydrogenase;malate dehydrogenase (NAD-linked);malate dehydrogenase (NAD) (EC 1.1.1.37), encoded by mdh [WP_005640834.1].
- acetyl-CoA + oxaloacetate + H2O -> citrate + CoA + H+ in the system. citrate synthase (EC 2.3.3.16, 2.3.3.1), encoded by DY317_RS01750 [WP_005639394.1].
- citrate <-> cis-aconitate + H2O in the system. citrate hydro-lyase;citrate dehydratase;citrate hydro-lyase (cis-aconitate-forming);aconitase;aconitate hydratase;Cytoplasmic aconitate hydratase, encoded by DY317_RS01760 [WP_005639390.1].

Genes: DY317_RS08315, DY317_RS01750, DY317_RS01760, mdh